A KEGG organism pathway
Organism: Mycobacterium tuberculosis H37Ra (Prokaryotes > Bacteria > Actinomycetota > Mycobacterium)
Derived from the reference map by orthology, which does not show that the pathway is active here.

[Reactions]
Dolichyl phosphate D-mannose + [Protein]-L-serine <=> Dolichyl phosphate + G13027 (R07620, EC 2.4.1.109). Catalysed by dolichyl-phosphate-mannose-protein mannosyltransferase: MRA_1011.

The pathway described above: Other types of O-glycan biosynthesis - Mycobacterium tuberculosis H37Ra
KEGG pathway mra00514
Class: Metabolism > Glycan biosynthesis and metabolism
